One subsystem of GCF_964249565.1 (pascalaldo/bigg_models_data), a genome-scale metabolic model of an organism or community that the file does not name: 29 reactions and 12 genes.
The model file names no subsystems; reactions are grouped by the subsystem or pathway that their identifiers have in BiGG, VMH, KEGG or MetaCyc, so a group may be only a fragment of its pathway.

1. D-alanine-D-alanine dipeptidase, EC 3.4.13.22
   D-Alanyl-D-alanine + H2O -> 2 D-Alanine  (cytosol)
   Genes: CLOINNGCF_964249565_18920
   Rhea 20661, 20662; KEGG R07651; MetaNetX MNXR95675

2. L-alanyl-gamma-L-glutamate peptidase, EC 3.4.13.18
   L-alanine-L-glutamate + H2O -> L-Alanine + L-Glutamate  (cytosol)
   Genes: CLOINNGCF_964249565_18905
   Rhea 29335, 29336; MetaNetX MNXR101011

3. Murein D,D-endopeptidase (murein5px4p) (periplasm)
   H2O + Two disacharide linked murein units, pentapeptide crosslinked tetrapeptide (A2pm->D-ala) (middle of chain) -> Two linked disacharide pentapeptide and tetrapeptide murein units (uncrosslinked, middle of chain)  (periplasm)
   Genes: CLOINNGCF_964249565_01210 or CLOINNGCF_964249565_19545 or CLOINNGCF_964249565_21390
   MetaNetX MNXR101436

4. Murein D,D-endopeptidase (murein4px4px4p) (periplasm)
   H2O + Three disacharide linked murein units (tetrapeptide crosslinked tetrapeptide (A2pm->D-ala) & tetrapeptide corsslinked tetrapeptide (A2pm->D-ala)) (middle of chain) -> Three disacharide linked murein units (tetrapeptide crosslinked tetrapeptide (A2pm->D-ala), one uncrosslinked tetrapaptide) (middle of chain)  (periplasm)
   Genes: CLOINNGCF_964249565_01210 or CLOINNGCF_964249565_19545 or CLOINNGCF_964249565_21390
   MetaNetX MNXR143211

5. Murein lytic transglycosylase (murein4px4p4p) (periplasm)
   Three disacharide linked murein units (tetrapeptide crosslinked tetrapeptide (A2pm->D-ala), one uncrosslinked tetrapaptide) (middle of chain) -> N-Acetyl-D-glucosamine(anhydrous)N-Acetylmuramyl-tetrapeptide + Two disacharide linked murein units, tetrapeptide corsslinked tetrapeptide (A2pm->D-ala) (middle of chain)  (periplasm)
   MetaNetX MNXR143248

6. N-Acetyl-D-glucosamine(anhydrous)N-Acetylmuramyl-tetrapeptide amidase (periplasm)
   N-Acetyl-D-glucosamine(anhydrous)N-Acetylmuramyl-tetrapeptide + H2O -> L-alanine-D-glutamate-meso-2,6-diaminoheptanedioate-D-alanine + N-Acetyl-D-glucosamine(anhydrous)N-Acetylmuramic acid  (periplasm)
   Genes: CLOINNGCF_964249565_13790
   MetaNetX MNXR95546

7. Tetrapeptide L,D-carboxypeptidase (periplasm)
   L-alanine-D-glutamate-meso-2,6-diaminoheptanedioate-D-alanine + H2O -> L-alanine-D-glutamate-meso-2,6-diaminoheptanedioate + D-Alanine  (periplasm)
   Genes: CLOINNGCF_964249565_21390
   MetaNetX MNXR95049

8. Tripeptide (LalaDgluMdap) transport via ABC system (periplasm)
   L-alanine-D-glutamate-meso-2,6-diaminoheptanedioate [periplasm] + ATP [cytosol] + H2O [cytosol] -> L-alanine-D-glutamate-meso-2,6-diaminoheptanedioate [cytosol] + ADP [cytosol] + H+ [cytosol] + Phosphate [cytosol]
   Genes: CLOINNGCF_964249565_00545 or (CLOINNGCF_964249565_15960 and CLOINNGCF_964249565_15970 and CLOINNGCF_964249565_15975) or (CLOINNGCF_964249565_15960 and CLOINNGCF_964249565_15970 and CLOINNGCF_964249565_15975 and CLOINNGCF_964249565_16180)
   MetaNetX MNXR94970

9. UDP-N-acetylmuramate:L-alanyl-gamma-D-glutamyl-meso-diaminopimelate ligase
   L-alanine-D-glutamate-meso-2,6-diaminoheptanedioate + ATP + UDP-N-acetylmuramate -> ADP + H+ + Phosphate + UDP-N-acetylmuramoyl-L-alanyl-D-gamma-glutamyl-meso-2,6-diaminopimelate  (cytosol)
   MetaNetX MNXR143440

10. Tetrapeptide (LalaDgluMdapDala) transport via ABC system (periplasm)
   L-alanine-D-glutamate-meso-2,6-diaminoheptanedioate-D-alanine [periplasm] + ATP [cytosol] + H2O [cytosol] -> L-alanine-D-glutamate-meso-2,6-diaminoheptanedioate-D-alanine [cytosol] + ADP [cytosol] + H+ [cytosol] + Phosphate [cytosol]
   Genes: CLOINNGCF_964249565_00545 or (CLOINNGCF_964249565_15960 and CLOINNGCF_964249565_15970 and CLOINNGCF_964249565_15975) or (CLOINNGCF_964249565_15960 and CLOINNGCF_964249565_15970 and CLOINNGCF_964249565_15975 and CLOINNGCF_964249565_16180)
   MetaNetX MNXR95050

11. UDP-N-acetylmuramate:L-alanyl-gamma-D-glutamyl-meso-diaminopimelate-D-alanine ligase
   L-alanine-D-glutamate-meso-2,6-diaminoheptanedioate-D-alanine + ATP + UDP-N-acetylmuramate -> ADP + H+ + Phosphate + UDP-N-acetylmuramoyl-L-alanyl-D-gamma-glutamyl-meso-2,6-diaminopimelate-D-alanine  (cytosol)
   MetaNetX MNXR143441

12. UDP-N-acetylmuramoyl-L-alanyl-D-gamma-glutamyl-meso-2,6-diaminopimelate-D-alanine L,D-carboxypeptidase
   H2O + UDP-N-acetylmuramoyl-L-alanyl-D-gamma-glutamyl-meso-2,6-diaminopimelate-D-alanine -> D-Alanine + UDP-N-acetylmuramoyl-L-alanyl-D-gamma-glutamyl-meso-2,6-diaminopimelate  (cytosol)
   MetaNetX MNXR105116

13. N-Acetyl-D-glucosamine(anhydrous)N-Acetylmuramyl-tetrapeptide L,D-carboxypeptidase (periplasmic)
   N-Acetyl-D-glucosamine(anhydrous)N-Acetylmuramyl-tetrapeptide + H2O -> D-Alanine + N-Acetyl-D-glucosamine(anhydrous)N-Acetylmuramyl-tripeptide  (periplasm)
   Genes: CLOINNGCF_964249565_21390
   MetaNetX MNXR95547

14. N-Acetyl-D-glucosamine(anhydrous)N-Acetylmuramyl-tripeptide amidase (periplasm)
   N-Acetyl-D-glucosamine(anhydrous)N-Acetylmuramyl-tripeptide + H2O -> L-alanine-D-glutamate-meso-2,6-diaminoheptanedioate + N-Acetyl-D-glucosamine(anhydrous)N-Acetylmuramic acid  (periplasm)
   Genes: CLOINNGCF_964249565_13790
   MetaNetX MNXR95543

15. GlcNAc-anhMurNAc tripeptide transport in via proton symport (periplasm)
   N-Acetyl-D-glucosamine(anhydrous)N-Acetylmuramyl-tripeptide [periplasm] + H+ [periplasm] -> N-Acetyl-D-glucosamine(anhydrous)N-Acetylmuramyl-tripeptide [cytosol] + H+ [cytosol]
   MetaNetX MNXR95545

16. N-Acetyl-D-glucosamine(anhydrous)N-Acetylmuramyl-tripeptide amidase
   N-Acetyl-D-glucosamine(anhydrous)N-Acetylmuramyl-tripeptide + H2O -> L-alanine-D-glutamate-meso-2,6-diaminoheptanedioate + N-Acetyl-D-glucosamine(anhydrous)N-Acetylmuramic acid  (cytosol)
   Genes: CLOINNGCF_964249565_13790
   MetaNetX MNXR95543

17. N-Acetyl-D-glucosamine(anhydrous)N-Acetylmuramyl beta -1,4-N-acetylglucosaminidase
   N-Acetyl-D-glucosamine(anhydrous)N-Acetylmuramic acid + H2O -> N-Acetyl-D-glucosamine + 1,6-anhydrous-N-Acetylmuramate  (cytosol)
   MetaNetX MNXR95550

18. N-acetylglucosamine kinase, EC 2.7.1.59
   N-Acetyl-D-glucosamine + ATP -> N-Acetyl-D-glucosamine 6-phosphate + ADP + H+  (cytosol)
   Genes: CLOINNGCF_964249565_00370
   Rhea 17417, 17418; KEGG R01201; MetaNetX MNXR95249

19. 1,6-anhydrous-N-Acetylmuramate kinase
   1,6-anhydrous-N-Acetylmuramate + ATP + H2O -> N-acetylmuramate 6-phosphate + ADP + H+  (cytosol)
   MetaNetX MNXR95840

20. N-Acetyl-D-glucosamine(anhydrous)N-Acetylmuramyl-tripeptide beta -1,4-N-acetylglucosaminidase
   N-Acetyl-D-glucosamine(anhydrous)N-Acetylmuramyl-tripeptide + H2O -> N-Acetyl-D-glucosamine + 1,6-anhydrous-N-Acetylmuramyl-tripeptide  (cytosol)
   MetaNetX MNXR95544

21. Anhydrous-N-Acetylmuramyl-tripeptide amidase
   1,6-anhydrous-N-Acetylmuramyl-tripeptide + H2O -> L-alanine-D-glutamate-meso-2,6-diaminoheptanedioate + 1,6-anhydrous-N-Acetylmuramate  (cytosol)
   Genes: CLOINNGCF_964249565_13790
   MetaNetX MNXR95792

22. GlcNAc-anhMurNAc tetrapeptide transport in via proton symport (periplasm)
   N-Acetyl-D-glucosamine(anhydrous)N-Acetylmuramyl-tetrapeptide [periplasm] + H+ [periplasm] -> N-Acetyl-D-glucosamine(anhydrous)N-Acetylmuramyl-tetrapeptide [cytosol] + H+ [cytosol]
   MetaNetX MNXR95549

23. N-Acetyl-D-glucosamine(anhydrous)N-Acetylmuramyl-tetrapeptide amidase
   N-Acetyl-D-glucosamine(anhydrous)N-Acetylmuramyl-tetrapeptide + H2O -> L-alanine-D-glutamate-meso-2,6-diaminoheptanedioate-D-alanine + N-Acetyl-D-glucosamine(anhydrous)N-Acetylmuramic acid  (cytosol)
   Genes: CLOINNGCF_964249565_13790
   MetaNetX MNXR95546

24. N-Acetyl-D-glucosamine(anhydrous)N-Acetylmuramyl-tetrapeptide beta -1,4-N-acetylglucosaminidase
   N-Acetyl-D-glucosamine(anhydrous)N-Acetylmuramyl-tetrapeptide + H2O -> N-Acetyl-D-glucosamine + 1,6-anhydrous-N-Acetylmuramyl-tetrapeptide  (cytosol)
   MetaNetX MNXR95548

25. Anhydrous-N-Acetylmuramyl-tetrapeptide amidase
   1,6-anhydrous-N-Acetylmuramyl-tetrapeptide + H2O -> L-alanine-D-glutamate-meso-2,6-diaminoheptanedioate-D-alanine + 1,6-anhydrous-N-Acetylmuramate  (cytosol)
   Genes: CLOINNGCF_964249565_13790
   MetaNetX MNXR95793

26. Murein D,D-endopeptidase (murein4px4p) (periplasm)
   H2O + Two disacharide linked murein units, tetrapeptide corsslinked tetrapeptide (A2pm->D-ala) (middle of chain) -> Two linked disacharide tetrapeptide murein units (uncrosslinked, middle of chain)  (periplasm)
   Genes: CLOINNGCF_964249565_01210 or CLOINNGCF_964249565_19545 or CLOINNGCF_964249565_21390
   MetaNetX MNXR143210

27. Murein lytic transglycosylase (murein4p4p) (periplasm)
   Two linked disacharide tetrapeptide murein units (uncrosslinked, middle of chain) -> 2 N-Acetyl-D-glucosamine(anhydrous)N-Acetylmuramyl-tetrapeptide  (periplasm)
   MetaNetX MNXR143245

28. Murein L,D-endopeptidase (murein5px3p) (periplasm)
   H2O + Two disacharide linked murein units, pentapeptide corsslinked tripeptide (A2pm->A2pm) (middle of chain) -> Two linked disacharide pentapeptide and tripeptide murein units (uncrosslinked, middle of chain)  (periplasm)
   MetaNetX MNXR143243

29. Murein lytic transglycosylase (murein4p3p) (periplasm)
   Two linked disacharide tetrapeptide and tripeptide murein units (uncrosslinked, middle of chain) -> N-Acetyl-D-glucosamine(anhydrous)N-Acetylmuramyl-tripeptide + N-Acetyl-D-glucosamine(anhydrous)N-Acetylmuramyl-tetrapeptide  (periplasm)
   MetaNetX MNXR143246

Genes: CLOINNGCF_964249565_00545, CLOINNGCF_964249565_15960, CLOINNGCF_964249565_15970, CLOINNGCF_964249565_15975, CLOINNGCF_964249565_16180, CLOINNGCF_964249565_21390, CLOINNGCF_964249565_00370, CLOINNGCF_964249565_13790, CLOINNGCF_964249565_18920, CLOINNGCF_964249565_18905, CLOINNGCF_964249565_01210, CLOINNGCF_964249565_19545

Subsystem: Murein Recycling